Pantoea_sp_A4 (RamanLab/Metabolic-Modelling-of-the-ISS-Microbiome): Lipopolysaccharide Biosynthesis / Recycling
Organism: Pantoea sp. A4
10 reactions.
The model file names no subsystems; reactions are grouped by the subsystem or pathway that their identifiers have in BiGG, VMH, KEGG or MetaCyc, so a group may be only a fragment of its pathway.

1. LPS heptose kinase I (LPS core synthesis)
   ATP + heptosyl-heptosyl-kdo2-lipidA => ADP + 4 H+ + phospho-heptosyl-heptosyl-kdo2-lipidA  (cytosol)

2. heptosyltransferase III (LPS core synthesis)
   phospho-heptosyl-heptosyl-kdo2-lipidA + ADP-L-glycero-D-manno-heptose => ADP + heptosyl-phospho-heptosyl-heptosyl-kdo2-lipidA  (cytosol)

3. LPS heptose kinase II (LPS core synthesis)
   heptosyl-phospho-heptosyl-heptosyl-kdo2-lipidA + ATP => H+ + phospho-heptosyl-phospho-heptosyl-heptosyl-kdo2-lipidA + ADP  (cytosol)

4. 3-deoxy-D-manno-octulosonic acid transferase III (LPS core biosynthesis)
   CMP-KDO + phospho-heptosyl-phospho-heptosyl-heptosyl-kdo2-lipidA => H+ + kdo-phospho-heptosyl-phospho-heptosyl-heptosyl-kdo2-lipidA + CMP  (cytosol)

5. rhamnosyltransferase I (LPS core biosynthesis)
   dTDP-rhamnose + 4 H+ + kdo-phospho-heptosyl-phospho-heptosyl-heptosyl-kdo2-lipidA => inner core oligosaccharide lipid A + dTDP  (cytosol)

6. glucosyltransferase I (LPS core synthesis)
   inner core oligosaccharide lipid A + UDP-glucose => glucosyl-inner core oligosaccharide lipid A + 4 H+ + UDP  (cytosol)

7. galactosyltransferase I (LPS core synthesis)
   UDP-glucose + glucosyl-inner core oligosaccharide lipid A => UDP + galactosyl-glucosyl-inner core oligosaccharide lipid A  (cytosol)

8. glucosyltransferase II (LPS core synthesis)
   galactosyl-glucosyl-inner core oligosaccharide lipid A + UDP-glucose => UDP + glucosyl-galactosyl-glucosyl-inner core oligosaccharide lipid A  (cytosol)

9. glucosyltransferase III (LPS core synthesis)
   UDP-glucose + glucosyl-galactosyl-glucosyl-inner core oligosaccharide lipid A => glucosyl-glucosyl-galactosyl-glucosyl-inner core oligosaccharide lipid A + UDP  (cytosol)

10. heptosyltransferase IV (LPS core synthesis)
   ADP-L-glycero-D-manno-heptose + glucosyl-glucosyl-galactosyl-glucosyl-inner core oligosaccharide lipid A => core oligosaccharide lipid A + ADP  (cytosol)